De Novo Triacylglycerol Biosynthesis TG(10:0/i-21:0/17:0) (SMP0032328, PW033227)

Organism: Homo sapiens
Category: Metabolic

Description:
A triglyceride (TG, triacylglycerol, TAG, or triacylglyceride) is an ester derived from glycerol and three fatty acids. Triglycerides are the main constituents of body fat in humans and other animals, as well as vegetable fat. They are also present in the blood to enable the bidirectional transference of adipose fat and blood glucose from the liver, and are a major component of human skin oils. (Wikipedia) De novo biosynthesis of triglycerides is also known as the phosphatidic acid pathway, and it is mainly associated with the liver and adipose tissue. All membrane-localized enzymes are coloured dark green in the image. First, dihydroxyacetone phosphate (or glycerone phosphate) from glycolysis is used by the cytosolic enzyme glycerol-3-phosphate dehydrogenase [NAD(+)] to synthesize sn-glycerol 3-phosphate. Second, the mitochondrial outer membrane enzyme glycerol-3-phosphate acyltransferase esterifies an acyl-group to the sn-1 position of sn-glycerol 3-phosphate to form 1-acyl-sn-glycerol 3-phosphate (lysophosphatidic acid or LPA). The next three steps are localized to the endoplasmic reticulum membrane. The enzyme 1-acyl-sn-glycerol-3-phosphate acyltransferase converts LPA into phosphatidic acid (1,2-diacyl-sn-glycerol 3-phosphate) by esterifying an acyl-group to the sn-2 position of the glycerol backbone. Next, magnesium-dependent phosphatidate phosphatase catalyzes the conversion of phosphatidic acid into diacylglycerol. Last, the enzyme diacylglycerol O-acyltransferase synthesizes triacylglycerol from diacylglycerol and a fatty acyl-CoA.

Proteins:
Glycerol-3-phosphate acyltransferase 1, mitochondrial (GPAM, Q9HCL2); Glycerol-3-phosphate dehydrogenase [NAD(+)], cytoplasmic (GPD1, P21695); 1-acyl-sn-glycerol-3-phosphate acyltransferase alpha (AGPAT1, Q99943); Diacylglycerol O-acyltransferase 1 (DGAT1, O75907); Phosphatidate phosphatase LPIN1 (LPIN1, Q14693)

Metabolites:
Coenzyme A; DG(10:0/i-21:0/0:0); Decanoyl-CoA; Dihydroxyacetone phosphate; Glycerol 3-phosphate; Heptadecanoyl-CoA; Hydrogen Ion; Isoheneicosanoyl-CoA; LPA(10:0/0:0); NAD; NADH; PA(10:0/i-21:0); Phosphate; TG(10:0/i-21:0/17:0); Water

Steps:
1. NADH + Dihydroxyacetone phosphate + Hydrogen Ion => NAD + Glycerol 3-phosphate; catalyst: Glycerol-3-phosphate dehydrogenase [NAD(+)], cytoplasmic (GPD1)
2. Decanoyl-CoA + Glycerol 3-phosphate => Coenzyme A + LPA(10:0/0:0); catalyst: Glycerol-3-phosphate acyltransferase 1, mitochondrial (GPAM)
3. Isoheneicosanoyl-CoA + LPA(10:0/0:0) => Coenzyme A + PA(10:0/i-21:0); catalyst: 1-acyl-sn-glycerol-3-phosphate acyltransferase alpha (AGPAT1)
4. Water + PA(10:0/i-21:0) => DG(10:0/i-21:0/0:0) + Phosphate; catalyst: Phosphatidate phosphatase LPIN1 (LPIN1)
5. Heptadecanoyl-CoA + DG(10:0/i-21:0/0:0) => TG(10:0/i-21:0/17:0) + Coenzyme A; catalyst: Diacylglycerol O-acyltransferase 1 (DGAT1)

Linked pathways:
Glycolysis via Dihydroxyacetone phosphate

References:
PMID 18238778, PMID 21873652, PMID 16214399, PMID 8944226, PMID 24549054, PMID 7772607, PMID 14702039, PMID 17974005